lipid IVA biosynthesis (P. putida) in Nostoc punctiforme
Subsystem of Nostoc-punctiforme (paromita98/RECONSTRUCTION-OF-GENOME-SCALE-METABOLIC-MODEL), a genome-scale metabolic model of Nostoc punctiforme. It holds 6 reactions and 3 genes.

1. (R)-3-Hydroxytetradecanoly-[acyl-carrier-protein]:UDP-N-acetyl-glucosamine 3-O-(3-hydroxytetradecanoyl)transferase, EC 2.3.1.129
   UDP-N-acetylglucosamine + HMA → UDP-3-O-(beta-hydroxymyristoyl)-N-acetylglucosamine + ACP  (cytosol)
   Genes: NC_010628_1_3629401_3630144

2. UDP-3-O-[(3R)-3-hydroxymyristoyl]-N-acetylglucosamine amidohydrolase, EC 3.5.1.108
   H2O + UDP-3-O-(beta-hydroxymyristoyl)-N-acetylglucosamine ⇌ Acetate + UDP-3-O-(beta-hydroxymyristoyl)-D-glucosamine  (cytosol)
   Genes: NC_010628_1_3627587_3628414

3. (3R)-3-hydroxymyristoyl-[acyl-carrier protein]:UDP-3-O-[(3R)-3-hydroxymyristoyl]-alpha-D-glucosamine N-acetyltransferase, EC 2.3.1.191
   UDP-3-O-(beta-hydroxymyristoyl)-D-glucosamine + HMA → H+ + UDP-2,3-bis(3-hydroxytetradecanoyl)glucosamine + ACP  (cytosol)

4. UDP-2,3-bis[(3R)-3-hydroxymyristoyl]-alpha-D-glucosamine 2,3-bis[(3R)-3-hydroxymyristoyl]-beta-D-glucosaminyl 1-phosphate phosphohydrolase, EC 3.6.1.54
   H2O + UDP-2,3-bis(3-hydroxytetradecanoyl)glucosamine → 2 H+ + UMP + Lipid X  (cytosol)

5. UDP-2,3-bis(3-hydroxytetradecanoyl)glucosamine:2,3-bis-(3-hydroxytetradecanoyl)-alpha-D-glucosaminyl-1-phosphate 2,3-bis(3-hydroxytetradecanoyl)-glucosaminyltransferase, EC 2.4.1.182
   UDP-2,3-bis(3-hydroxytetradecanoyl)glucosamine + Lipid X ⇌ UDP + Lipid A disaccharide  (cytosol)
   Genes: NC_010628_1_3630330_3631472

6. ATP:2,3,2',3'-tetrakis(3-hydroxytetradecanoyl)-D-glucosaminyl-beta-D-1,6-glucosaminyl-alpha-phosphate 4-O'-phosphotransferase, EC 2.7.1.130
   ATP + Lipid A disaccharide → H+ + ADP + Lipid IV(A)  (cytosol)

Genes: NC_010628_1_3627587_3628414, NC_010628_1_3630330_3631472, NC_010628_1_3629401_3630144